A KEGG organism pathway
Organism: Acinetobacter larvae (Prokaryotes > Bacteria > other Gammaproteobacteria > Acinetobacter) (part 3 of 6)
Genes are placed on KEGG's reference pathway by orthology. The organism may not use every step.

[Reaction sequence 31]
* Alternative to steps 4-5: N-Formimino-L-glutamate <=> L-Glutamate. N-Formimino-L-glutamate + H2O <=> L-Glutamate + Formamide (R02285, EC 3.5.3.8). Catalysed by formiminoglutamase: BFG52_08350.

[Reaction sequence 32]
Step 1: Catechol <=> cis,cis-Muconate. Catechol + Oxygen <=> cis,cis-Muconate (R00817, EC 1.13.11.1). Catalysed by catechol 1,2-dioxygenase: BFG52_05790.
Step 2: cis,cis-Muconate <=> (S)-5-Oxo-2,5-dihydrofuran-2-acetate (R06989, EC 5.5.1.1). Catalysed by muconate cycloisomerase: BFG52_05835.
Step 3: (S)-5-Oxo-2,5-dihydrofuran-2-acetate <=> 2-Oxo-2,3-dihydrofuran-5-acetate (R06990, EC 5.3.3.4). Catalysed by muconolactone D-isomerase: BFG52_05830.
Step 4: 2-Oxo-2,3-dihydrofuran-5-acetate <=> 3-Oxoadipate. 2-Oxo-2,3-dihydrofuran-5-acetate + H2O <=> 3-Oxoadipate (R02991, EC 3.1.1.24). Catalysed by 3-oxoadipate enol-lactonase: BFG52_05810.

[Reaction sequence 33]
Step 1: 3-Methyl-2-oxobutanoic acid + Acetyl-CoA <=> alpha-Isopropylmalate. alpha-Isopropylmalate + CoA <=> Acetyl-CoA + 3-Methyl-2-oxobutanoic acid + H2O (R01213, EC 2.3.3.13). Catalysed by 2-isopropylmalate synthase: BFG52_14015, BFG52_14320.
Step 2: alpha-Isopropylmalate => (2R,3S)-3-Isopropylmalate. alpha-Isopropylmalate <=> 2-Isopropylmaleate + H2O (R03968, EC 4.2.1.33). Catalysed by 3-isopropylmalate/(R)-2-methylmalate dehydratase large subunit: BFG52_01765; 3-isopropylmalate/(R)-2-methylmalate dehydratase small subunit: BFG52_01770. Then: (2R,3S)-3-Isopropylmalate <=> 2-Isopropylmaleate + H2O (R04001, EC 4.2.1.33). Catalysed by 3-isopropylmalate/(R)-2-methylmalate dehydratase large subunit: BFG52_01765; 3-isopropylmalate/(R)-2-methylmalate dehydratase small subunit: BFG52_01770.
Step 3: (2R,3S)-3-Isopropylmalate <=> 4-Methyl-2-oxopentanoate. (2R,3S)-3-Isopropylmalate + NAD+ <=> (2S)-2-Isopropyl-3-oxosuccinate + NADH + H+ (R04426, EC 1.1.1.85). Catalysed by 3-isopropylmalate dehydrogenase: BFG52_01780. Then: 4-Methyl-2-oxopentanoate + CO2 <=> (2S)-2-Isopropyl-3-oxosuccinate (R01652). Non-enzymatic.

[Reaction sequence 34]
Step 1: Octanoyl-[acp] <=> [Lipoyl-carrier protein E2]-N6-octanoyl-L-lysine. Octanoyl-[acp] + Lipoyl-carrier protein E2 <=> [Lipoyl-carrier protein E2]-N6-octanoyl-L-lysine + Acyl-carrier protein (R12427, EC 2.3.1.181). Catalysed by lipoyl(octanoyl) transferase: BFG52_04205.
Step 2: [Lipoyl-carrier protein E2]-N6-octanoyl-L-lysine <=> Enzyme N6-(dihydrolipoyl)lysine. [Lipoyl-carrier protein E2]-N6-octanoyl-L-lysine + [Fe-S] cluster scaffold protein carrying a [4Fe-4S]2+ cluster + 2 S-Adenosyl-L-methionine + 2 Reduced [2Fe-2S] ferredoxin + 8 H+ <=> Enzyme N6-(dihydrolipoyl)lysine + [Fe-S] cluster scaffold protein + 2 Hydrogen sulfide + 4 Fe2+ + 2 L-Methionine + 2 5'-Deoxyadenosine + 2 Oxidized [2Fe-2S] ferredoxin (R12423, EC 2.8.1.8). Catalysed by lipoyl synthase: BFG52_04055.
Step 3: From the substrate of step 1: Octanoyl-[acp] <=> [Glycine cleavage system H]-N6-octanoyl-L-lysine. Octanoyl-[acp] + Glycine cleavage system H <=> [Glycine cleavage system H]-N6-octanoyl-L-lysine + Acyl-carrier protein (R12428, EC 2.3.1.181). Catalysed by lipoyl(octanoyl) transferase: BFG52_04205.
Step 4: [Glycine cleavage system H]-N6-octanoyl-L-lysine <=> Dihydrolipoylprotein. [Glycine cleavage system H]-N6-octanoyl-L-lysine + [Fe-S] cluster scaffold protein carrying a [4Fe-4S]2+ cluster + 2 S-Adenosyl-L-methionine + 2 Reduced [2Fe-2S] ferredoxin + 8 H+ <=> Dihydrolipoylprotein + [Fe-S] cluster scaffold protein + 2 Hydrogen sulfide + 4 Fe2+ + 2 L-Methionine + 2 5'-Deoxyadenosine + 2 Oxidized [2Fe-2S] ferredoxin (R12424, EC 2.8.1.8). Catalysed by lipoyl synthase: BFG52_04055.

[Reaction sequence 35]
Step 1: 5-(2-Hydroxyethyl)-4-methylthiazole <=> 4-Methyl-5-(2-phosphooxyethyl)thiazole. ATP + 5-(2-Hydroxyethyl)-4-methylthiazole <=> ADP + 4-Methyl-5-(2-phosphooxyethyl)thiazole (R04448, EC 2.7.1.50). Catalysed by hydroxyethylthiazole kinase: BFG52_08740.
Step 2: New starting compound: 4-Amino-5-hydroxymethyl-2-methylpyrimidine <=> 4-Amino-2-methyl-5-(phosphooxymethyl)pyrimidine. ATP + 4-Amino-5-hydroxymethyl-2-methylpyrimidine <=> ADP + 4-Amino-2-methyl-5-(phosphooxymethyl)pyrimidine (R03471, EC 2.7.1.49). Catalysed by hydroxymethylpyrimidine/phosphomethylpyrimidine kinase: BFG52_02570.
Step 3: 4-Amino-2-methyl-5-(phosphooxymethyl)pyrimidine <=> 4-Amino-5-hydroxymethyl-2-methylpyrimidine diphosphate. ATP + 4-Amino-2-methyl-5-(phosphooxymethyl)pyrimidine <=> ADP + 4-Amino-5-hydroxymethyl-2-methylpyrimidine diphosphate (R04509, EC 2.7.4.7). Catalysed by hydroxymethylpyrimidine/phosphomethylpyrimidine kinase: BFG52_02570.
Step 4: 4-Amino-5-hydroxymethyl-2-methylpyrimidine diphosphate + 4-Methyl-5-(2-phosphooxyethyl)thiazole <=> Thiamin monophosphate. 4-Amino-5-hydroxymethyl-2-methylpyrimidine diphosphate + 4-Methyl-5-(2-phosphooxyethyl)thiazole <=> Diphosphate + Thiamin monophosphate (R03223, EC 2.5.1.3). Catalysed by thiamine-phosphate pyrophosphorylase: BFG52_12030.

[Reaction sequence 36]
Step 1: 1,6-Anhydro-N-acetyl-beta-muramate <=> N-Acetylmuramic acid 6-phosphate. ATP + 1,6-Anhydro-N-acetyl-beta-muramate + H2O <=> ADP + N-Acetylmuramic acid 6-phosphate (R12755, EC 2.7.1.170). Catalysed by anhydro-N-acetylmuramic acid kinase: BFG52_00080.
Step 2: N-Acetylmuramic acid 6-phosphate <=> N-Acetylmuramate. N-Acetylmuramic acid 6-phosphate + H2O <=> N-Acetylmuramate + Orthophosphate (R11785, EC 3.1.3.105). Catalysed by N-acetyl-D-muramate 6-phosphate phosphatase: BFG52_00450.
Step 3: N-Acetylmuramate <=> N-Acetylmuramic acid alpha-1-phosphate. N-Acetylmuramate + ATP <=> N-Acetylmuramic acid alpha-1-phosphate + ADP (R11024, EC 2.7.1.221). Catalysed by N-acetylmuramate 1-kinase: BFG52_06050.
Step 4: N-Acetylmuramic acid alpha-1-phosphate <=> UDP-N-acetylmuramate. N-Acetylmuramic acid alpha-1-phosphate + UTP <=> UDP-N-acetylmuramate + Diphosphate (R11025, EC 2.7.7.99). Catalysed by N-acetyl-alpha-D-muramate 1-phosphate uridylyltransferase: BFG52_06055.

[Reaction sequence 37]
Step 1: 3-Phospho-D-glycerate <=> 3-Phosphonooxypyruvate. 3-Phospho-D-glycerate + NAD+ <=> 3-Phosphonooxypyruvate + NADH + H+ (R01513, EC 1.1.1.95). Catalysed by D-3-phosphoglycerate dehydrogenase / 2-oxoglutarate reductase: BFG52_01520.
Step 2: 3-Phosphonooxypyruvate <=> O-Phospho-L-serine. O-Phospho-L-serine + 2-Oxoglutarate <=> 3-Phosphonooxypyruvate + L-Glutamate (R04173, EC 2.6.1.52). Catalysed by phosphoserine aminotransferase: BFG52_12050.
Step 3: O-Phospho-L-serine <=> L-Serine. O-Phospho-L-serine + H2O <=> L-Serine + Orthophosphate (R00582, EC 3.1.3.3). Catalysed by phosphoserine phosphatase: BFG52_15880.

[Reaction sequence 38]
Step 1: Chorismate <=> Prephenate (R01715, EC 5.4.99.5). Catalysed by chorismate mutase / prephenate dehydratase: BFG52_10310.
Step 2: Prephenate <=> Phenylpyruvate. Prephenate <=> Phenylpyruvate + H2O + CO2 (R01373, EC 4.2.1.51). Catalysed by chorismate mutase / prephenate dehydratase: BFG52_10310.
Step 3: Phenylpyruvate <=> L-Phenylalanine. L-Phenylalanine + 2-Oxoglutarate <=> Phenylpyruvate + L-Glutamate (R00694, EC 2.6.1.1, 2.6.1.57, 2.6.1.9). Catalysed by aspartate aminotransferase: BFG52_09940; histidinol-phosphate aminotransferase: BFG52_14100; aromatic-amino-acid transaminase: BFG52_16080.

[Reaction sequence 39]
Step 1: Chorismate <=> Prephenate. Reaction R01715 (BFG52_10310), as in step 1 of reaction sequence 38.
Step 2: Prephenate <=> L-Arogenate. Oxaloacetate + L-Arogenate <=> L-Aspartate + Prephenate (R01731, EC 2.6.1.57). Catalysed by aromatic-amino-acid transaminase: BFG52_16080.
Step 3: L-Arogenate <=> L-Tyrosine. L-Arogenate + NAD+ <=> L-Tyrosine + CO2 + NADH + H+ (R00732, EC 1.3.1.43). Catalysed by cyclohexadieny/prephenate dehydrogenase / 3-phosphoshikimate 1-carboxyvinyltransferase: BFG52_10305.

[Reaction sequence 40]
Step 1: L-Glutamate <=> L-Glutamyl 5-phosphate. ATP + L-Glutamate <=> ADP + L-Glutamyl 5-phosphate (R00239, EC 2.7.2.11). Catalysed by glutamate 5-kinase: BFG52_09525.
Step 2: L-Glutamyl 5-phosphate <=> L-Glutamate 5-semialdehyde. L-Glutamate 5-semialdehyde + Orthophosphate + NADP+ <=> L-Glutamyl 5-phosphate + NADPH + H+ (R03313, EC 1.2.1.41). Catalysed by glutamate-5-semialdehyde dehydrogenase: BFG52_13800.
Step 3: L-Glutamate 5-semialdehyde <=> (S)-1-Pyrroline-5-carboxylate. L-Glutamate 5-semialdehyde <=> (S)-1-Pyrroline-5-carboxylate + H2O (R03314). Non-enzymatic.
Step 4: (S)-1-Pyrroline-5-carboxylate <=> L-Proline. L-Proline + NADP+ <=> (S)-1-Pyrroline-5-carboxylate + NADPH + H+ (R01251, EC 1.5.1.2). Catalysed by pyrroline-5-carboxylate reductase: BFG52_12835.

[Reaction sequence 41]
Step 1: Choline <=> Betaine aldehyde. Choline + Acceptor <=> Betaine aldehyde + Reduced acceptor (R01025, EC 1.1.99.1). Catalysed by choline dehydrogenase: BFG52_10360.
Step 2: Betaine aldehyde <=> Betaine. Betaine aldehyde + NAD+ + H2O <=> Betaine + NADH + 2 H+ (R02565, EC 1.2.1.8). Catalysed by betaine-aldehyde dehydrogenase: BFG52_10355, BFG52_12680. Alternatively: Betaine aldehyde + NADP+ + H2O <=> Betaine + NADPH + 2 H+ (R02566, EC 1.2.1.8). Catalysed by betaine-aldehyde dehydrogenase: BFG52_10355, BFG52_12680.

[Reaction sequence 42]
Step 1: Phosphatidate <=> CDP-diacylglycerol. CTP + Phosphatidate <=> Diphosphate + CDP-diacylglycerol (R01799, EC 2.7.7.41). Catalysed by phosphatidate cytidylyltransferase: BFG52_06925, BFG52_10015.
Step 2: CDP-diacylglycerol <=> Phosphatidylserine. CDP-diacylglycerol + L-Serine <=> CMP + Phosphatidylserine (R01800, EC 2.7.8.8). Catalysed by CDP-diacylglycerol---serine O-phosphatidyltransferase: BFG52_14195.
Step 3: Phosphatidylserine <=> Phosphatidylethanolamine. Phosphatidylserine <=> Phosphatidylethanolamine + CO2 (R02055, EC 4.1.1.65). Catalysed by phosphatidylserine decarboxylase: BFG52_16420.

[Reaction sequence 43]
Step 1: Carbamoyl phosphate + L-Ornithine <=> L-Citrulline. Carbamoyl phosphate + L-Ornithine <=> Orthophosphate + L-Citrulline (R01398, EC 2.1.3.3). Catalysed by ornithine carbamoyltransferase: BFG52_10065.
Step 2: L-Citrulline + L-Aspartate <=> N-(L-Arginino)succinate. ATP + L-Citrulline + L-Aspartate <=> AMP + Diphosphate + N-(L-Arginino)succinate (R01954, EC 6.3.4.5). Catalysed by argininosuccinate synthase: BFG52_12280.
Step 3: N-(L-Arginino)succinate <=> L-Arginine + Fumarate. N-(L-Arginino)succinate <=> Fumarate + L-Arginine (R01086, EC 4.3.2.1). Catalysed by argininosuccinate lyase: BFG52_15165.

[Reaction sequence 44]
Step 1: L-Serine <=> O-Acetyl-L-serine. L-Serine + Acetyl-CoA <=> O-Acetyl-L-serine + CoA (R00586, EC 2.3.1.30). Catalysed by serine O-acetyltransferase: BFG52_08325, BFG52_08425, BFG52_08905.
Step 2: O-Acetyl-L-serine + Hydrogen sulfide <=> L-Cysteine. O-Acetyl-L-serine + Hydrogen sulfide <=> L-Cysteine + Acetate (R00897, EC 2.5.1.47). Catalysed by cysteine synthase: BFG52_08600.

[Reaction sequence 45]
Step 1: L-Glutamate <=> gamma-L-Glutamyl-L-cysteine. ATP + L-Glutamate + L-Cysteine <=> ADP + Orthophosphate + gamma-L-Glutamyl-L-cysteine (R00894, EC 6.3.2.2). Catalysed by glutamate---cysteine ligase: BFG52_16055.
Step 2: gamma-L-Glutamyl-L-cysteine <=> Glutathione. ATP + gamma-L-Glutamyl-L-cysteine + Glycine <=> ADP + Orthophosphate + Glutathione (R00497, EC 6.3.2.3). Catalysed by glutathione synthase: BFG52_15765.

[Reaction sequence 46]
Step 1: Benzene <=> Phenol. Benzene + Oxygen + NADH + H+ <=> Phenol + NAD+ + H2O (R10042, EC 1.14.13.244). Catalysed by phenol/toluene 2-monooxygenase (NADH) P3/A3: BFG52_11010; phenol/toluene 2-monooxygenase (NADH) P1/A1: BFG52_11000; phenol/toluene 2-monooxygenase (NADH) P2/A2: BFG52_11005; phenol/toluene 2-monooxygenase (NADH) P4/A4: BFG52_11015; phenol/toluene 2-monooxygenase (NADH) P5/A5: BFG52_11020; phenol/toluene 2-monooxygenase (NADH) P0/A0: BFG52_10995.
Step 2: Phenol <=> Catechol. Phenol + Oxygen + NADH + H+ <=> Catechol + NAD+ + H2O (R10043, EC 1.14.13.244). Catalysed by phenol/toluene 2-monooxygenase (NADH) P3/A3: BFG52_11010; phenol/toluene 2-monooxygenase (NADH) P1/A1: BFG52_11000; phenol/toluene 2-monooxygenase (NADH) P2/A2: BFG52_11005; phenol/toluene 2-monooxygenase (NADH) P4/A4: BFG52_11015; phenol/toluene 2-monooxygenase (NADH) P5/A5: BFG52_11020; phenol/toluene 2-monooxygenase (NADH) P0/A0: BFG52_10995.

[Reaction sequence 47]
Step 1: Acetyl-CoA <=> Acetyl phosphate. Acetyl-CoA + Orthophosphate <=> CoA + Acetyl phosphate (R00230, EC 2.3.1.8). Catalysed by phosphate acetyltransferase: BFG52_13810.
Step 2: Acetyl phosphate <=> Acetate. ATP + Acetate <=> ADP + Acetyl phosphate (R00315, EC 2.7.2.1). Catalysed by acetate kinase: BFG52_13805.

[Reaction sequence 48]
Step 1: L-Proline <=> (S)-1-Pyrroline-5-carboxylate. L-Proline + Quinone <=> (S)-1-Pyrroline-5-carboxylate + Hydroquinone (R01253, EC 1.5.5.2). Catalysed by RHH-type transcriptional regulator, proline utilization regulon repressor / proline dehydrogenase / delta 1-pyrroline-5-carboxylate dehydrogenase: putA (BFG52_09330).
Step 2: (S)-1-Pyrroline-5-carboxylate <=> L-Glutamate 5-semialdehyde. L-Glutamate 5-semialdehyde <=> (S)-1-Pyrroline-5-carboxylate + H2O (R03314). Non-enzymatic.
Step 3: L-Glutamate 5-semialdehyde <=> L-Glutamate. L-Glutamate 5-semialdehyde + NADP+ + H2O <=> L-Glutamate + NADPH + H+ (R13148, EC 1.2.1.88). Catalysed by RHH-type transcriptional regulator, proline utilization regulon repressor / proline dehydrogenase / delta 1-pyrroline-5-carboxylate dehydrogenase: putA.

[Reaction sequence 49]
Step 1: UDP-N-acetyl-alpha-D-glucosamine <=> UDP-N-acetyl-D-mannosamine (R00420, EC 5.1.3.14). Catalysed by UDP-N-acetylglucosamine 2-epimerase (non-hydrolysing): BFG52_03290, BFG52_13155.
Step 2: UDP-N-acetyl-D-mannosamine <=> UDP-N-acetyl-D-mannosaminouronate. UDP-N-acetyl-D-mannosamine + 2 NAD+ + H2O <=> UDP-N-acetyl-D-mannosaminouronate + 2 NADH + 2 H+ (R03317, EC 1.1.1.336). Catalysed by UDP-N-acetyl-D-mannosaminuronic acid dehydrogenase: BFG52_13150.

[Reaction sequence 50 (genes listed for only part of it)]
Step 1: UDP-N-acetyl-alpha-D-glucosamine <=> UDP-3-O-(3-hydroxytetradecanoyl)-N-acetylglucosamine. (3R)-3-Hydroxytetradecanoyl-[acyl-carrier protein] + UDP-N-acetyl-alpha-D-glucosamine <=> Acyl-carrier protein + UDP-3-O-(3-hydroxytetradecanoyl)-N-acetylglucosamine (R04567, EC 2.3.1.129). Catalysed by UDP-N-acetylglucosamine acyltransferase: BFG52_09980.
Step 2: UDP-3-O-(3-hydroxytetradecanoyl)-N-acetylglucosamine <=> UDP-3-O-(3-hydroxytetradecanoyl)-D-glucosamine. UDP-3-O-(3-hydroxytetradecanoyl)-N-acetylglucosamine + H2O <=> UDP-3-O-(3-hydroxytetradecanoyl)-D-glucosamine + Acetate (R04587, EC 3.5.1.108). Catalysed by UDP-3-O-[3-hydroxymyristoyl] N-acetylglucosamine deacetylase: BFG52_15730.
Step 3: UDP-3-O-(3-hydroxytetradecanoyl)-D-glucosamine <=> UDP-2,3-bis(3-hydroxytetradecanoyl)glucosamine. UDP-3-O-(3-hydroxytetradecanoyl)-D-glucosamine + (3R)-3-Hydroxytetradecanoyl-[acyl-carrier protein] <=> UDP-2,3-bis(3-hydroxytetradecanoyl)glucosamine + Acyl-carrier protein (R04550, EC 2.3.1.191). Catalysed by UDP-3-O-[3-hydroxymyristoyl] glucosamine N-acyltransferase: BFG52_09990.
Step 4: UDP-2,3-bis(3-hydroxytetradecanoyl)glucosamine <=> Lipid X. UDP-2,3-bis(3-hydroxytetradecanoyl)glucosamine + H2O <=> UMP + Lipid X (R04549, EC 3.6.1.54). Catalysed by UDP-2,3-diacylglucosamine hydrolase: BFG52_06195.
Step 5: UDP-2,3-bis(3-hydroxytetradecanoyl)glucosamine + Lipid X <=> Lipid A disaccharide. UDP-2,3-bis(3-hydroxytetradecanoyl)glucosamine + Lipid X <=> UDP + Lipid A disaccharide (R04606, EC 2.4.1.182). Catalysed by lipid-A-disaccharide synthase: BFG52_08760.
Step 6: Lipid A disaccharide <=> 2,3,2'3'-Tetrakis(3-hydroxytetradecanoyl)-D-glucosaminyl-1,6-beta-D-glucosamine 1,4'-bisphosphate. ATP + Lipid A disaccharide <=> ADP + 2,3,2'3'-Tetrakis(3-hydroxytetradecanoyl)-D-glucosaminyl-1,6-beta-D-glucosamine 1,4'-bisphosphate (R04657, EC 2.7.1.130). Catalysed by tetraacyldisaccharide 4'-kinase: BFG52_06080.
Step 7: 2,3,2'3'-Tetrakis(3-hydroxytetradecanoyl)-D-glucosaminyl-1,6-beta-D-glucosamine 1,4'-bisphosphate <=> 3-Deoxy-D-manno-octulosonyl-lipid IV(A). 2,3,2'3'-Tetrakis(3-hydroxytetradecanoyl)-D-glucosaminyl-1,6-beta-D-glucosamine 1,4'-bisphosphate + CMP-3-deoxy-D-manno-octulosonate <=> 3-Deoxy-D-manno-octulosonyl-lipid IV(A) + CMP (R04658, EC 2.4.99.12). Catalysed by 3-deoxy-D-manno-octulosonic-acid transferase: BFG52_15655.
Step 8: 3-Deoxy-D-manno-octulosonyl-lipid IV(A) <=> KDO2-lipid IVA. 3-Deoxy-D-manno-octulosonyl-lipid IV(A) + CMP-3-deoxy-D-manno-octulosonate <=> KDO2-lipid IVA + CMP (R05074, EC 2.4.99.13). Catalysed by 3-deoxy-D-manno-octulosonic-acid transferase: BFG52_15655.
Step 9: KDO2-lipid IVA <=> Lauroyl-KDO2-lipid IV(A). Dodecanoyl-[acyl-carrier protein] + KDO2-lipid IVA <=> Lauroyl-KDO2-lipid IV(A) + Acyl-carrier protein (R05146, EC 2.3.1.241). Catalysed by Kdo2-lipid IVA lauroyltransferase/acyltransferase: BFG52_01815, BFG52_05415, BFG52_13185.
Step 10: Lauroyl-KDO2-lipid IV(A) <=> KDO2-lipid A. Reaction R05075. No gene is listed for this step.

[Reaction sequence 51 (genes listed for only part of it)]
Step 1: L-Aspartate <=> 4-Phospho-L-aspartate. Reaction R00480 (BFG52_11500), as in step 1 of reaction sequence 8.
Step 2: 4-Phospho-L-aspartate <=> L-Aspartate 4-semialdehyde. Reaction R02291 (BFG52_01805), as in step 2 of reaction sequence 8.
Step 3: L-Aspartate 4-semialdehyde <=> L-Homoserine. Reaction R01773 (BFG52_15245), as in step 3 of reaction sequence 20. Alternatively: Reaction R01775 (BFG52_15245), as in step 3 of reaction sequence 20.
Step 4: L-Homoserine <=> O-Succinyl-L-homoserine. Succinyl-CoA + L-Homoserine <=> CoA + O-Succinyl-L-homoserine (R01777, EC 2.3.1.46). Catalysed by homoserine O-acetyltransferase/O-succinyltransferase: BFG52_00075, BFG52_14325.
Step 5: O-Succinyl-L-homoserine <=> L-Cystathionine. Reaction R03260. No gene is listed for this step.
Step 6: From the product of step 3: L-Homoserine <=> O-Phospho-L-homoserine. Reaction R01771 (BFG52_01330), as in step 4 of reaction sequence 20.
Step 7: O-Phospho-L-homoserine <=> L-Cystathionine. Reaction R13363. No gene is listed for this step.
Step 8: L-Cystathionine <=> L-Homocysteine. L-Cystathionine + H2O <=> L-Homocysteine + Ammonia + Pyruvate (R01286, EC 4.4.1.13). Catalysed by cysteine-S-conjugate beta-lyase: BFG52_02060.
Step 9: L-Homocysteine <=> L-Methionine. 5-Methyltetrahydrofolate + L-Homocysteine <=> Tetrahydrofolate + L-Methionine (R00946, EC 2.1.1.13). Catalysed by 5-methyltetrahydrofolate--homocysteine methyltransferase: BFG52_03595. Alternatively: 5-Methyltetrahydropteroyltri-L-glutamate + L-Homocysteine <=> Tetrahydropteroyltri-L-glutamate + L-Methionine (R04405, EC 2.1.1.14). Catalysed by 5-methyltetrahydropteroyltriglutamate--homocysteine methyltransferase: BFG52_09185, BFG52_12630.

[Reaction sequence 52 (genes listed for only part of it)]
Step 1: Acetyl-CoA <=> Pyruvate. Reaction R01196 or R10866. No gene is listed for this step.
Step 2: Pyruvate <=> Phosphoenolpyruvate. ATP + Pyruvate + H2O <=> AMP + Phosphoenolpyruvate + Orthophosphate (R00199, EC 2.7.9.2). Catalysed by pyruvate, water dikinase: BFG52_05925.
Step 3: Phosphoenolpyruvate <=> Oxaloacetate. Orthophosphate + Oxaloacetate <=> H2O + Phosphoenolpyruvate + CO2 (R00345, EC 4.1.1.31). Catalysed by phosphoenolpyruvate carboxylase: BFG52_00220.
Step 4: Oxaloacetate <=> (S)-Malate. Reaction R00342 (BFG52_14215), as in step 10 of reaction sequence 3.
Step 5: (S)-Malate <=> Fumarate. Reaction R01082 (BFG52_13835, BFG52_10100), as in step 9 of reaction sequence 3.
Step 6: Fumarate <=> Succinate. Reaction R02164 (BFG52_05115, BFG52_05120, BFG52_05105, BFG52_05110), as in step 8 of reaction sequence 3.
Step 7: Succinate <=> Succinyl-CoA. Reaction R00405 (BFG52_05145, BFG52_05140), as in step 7 of reaction sequence 3.
Step 8: Succinyl-CoA <=> 2-Oxoglutarate. Reaction R01197. No gene is listed for this step.
Step 9: 2-Oxoglutarate <=> Isocitrate. Reaction R00267 (BFG52_09600, BFG52_10860), as in step 3 of reaction sequence 3.
Step 10: Isocitrate <=> cis-Aconitate. Reaction R01900 (BFG52_09345, BFG52_13740), as in step 2 of reaction sequence 3.
Step 11: cis-Aconitate <=> Citrate. Reaction R01325 (BFG52_09345, BFG52_13740), as in step 2 of reaction sequence 3.
Step 12: Citrate <=> (3S)-Citryl-CoA. Reaction R01322. No gene is listed for this step.
Step 13: (3S)-Citryl-CoA <=> Oxaloacetate + Acetyl-CoA. Reaction R00354. No gene is listed for this step.

[Reaction sequence 53 (genes listed for only part of it)]
Step 1: L-Lysine <=> 5-Aminopentanamide. Reaction R00449. No gene is listed for this step.
Step 2: 5-Aminopentanamide <=> 5-Aminopentanoate. 5-Aminopentanamide + H2O <=> 5-Aminopentanoate + Ammonia (R02273, EC 3.5.1.30). Catalysed by 5-aminopentanamidase: BFG52_04625.
Step 3: 5-Aminopentanoate <=> 5-Oxopentanoate. 5-Aminopentanoate + 2-Oxoglutarate <=> 5-Oxopentanoate + L-Glutamate (R02274, EC 2.6.1.48). Catalysed by 4-aminobutyrate aminotransferase / (S)-3-amino-2-methylpropionate transaminase / 5-aminovalerate transaminase: BFG52_03675.
Step 4: 5-Oxopentanoate <=> Glutarate. 5-Oxopentanoate + NAD+ + H2O <=> Glutarate + NADH + H+ (R02401, EC 1.2.1.20). Catalysed by succinate-semialdehyde dehydrogenase / glutarate-semialdehyde dehydrogenase: gabD (BFG52_04930), gabD (BFG52_12670).
Step 5: Glutarate + 2-Oxoglutarate <=> (S)-2-Hydroxyglutarate + Succinate. Reaction R12216. No gene is listed for this step.
Step 6: (S)-2-Hydroxyglutarate <=> 2-Oxoglutarate. (S)-2-Hydroxyglutarate + Quinone <=> 2-Oxoglutarate + Hydroquinone (R12217, EC 1.1.5.13). Catalysed by (S)-2-hydroxyglutarate dehydrogenase: BFG52_03170.
Step 7: From the product of step 4: Glutarate <=> Glutaryl-CoA. Glutarate + Succinyl-CoA <=> Glutaryl-CoA + Succinate (R13035, EC 2.8.3.-). Catalysed by glutaryl-CoA transferase: BFG52_10570.
Step 8: Glutaryl-CoA <=> Crotonoyl-CoA. Glutaryl-CoA + Electron-transferring flavoprotein <=> Crotonoyl-CoA + Reduced electron-transferring flavoprotein + CO2 (R02488, EC 1.3.8.6). Catalysed by glutaryl-CoA dehydrogenase: BFG52_10575.
Step 9: Crotonoyl-CoA <=> (S)-3-Hydroxybutanoyl-CoA. Reaction R03026 (BFG52_06520, BFG52_14970), as in step 26 of reaction sequence 2.
Step 10: (S)-3-Hydroxybutanoyl-CoA <=> Acetoacetyl-CoA. Reaction R01975 (BFG52_14970), as in step 27 of reaction sequence 2.
Step 11: Acetoacetyl-CoA <=> Acetyl-CoA. Reaction R00238 (BFG52_03410, BFG52_05255, BFG52_06315, fadA), as in step 28 of reaction sequence 2.

[Reaction sequence 54 (genes listed for only part of it)]
Step 1: GTP <=> 2,5-Diamino-6-(5-phospho-D-ribosylamino)pyrimidin-4(3H)-one. GTP + 4 H2O <=> Formate + 2,5-Diamino-6-(5-phospho-D-ribosylamino)pyrimidin-4(3H)-one + 2 Orthophosphate (R00425, EC 3.5.4.25). Catalysed by GTP cyclohydrolase II: BFG52_01915; 3,4-dihydroxy 2-butanone 4-phosphate synthase / GTP cyclohydrolase II: BFG52_16390.
Step 2: 2,5-Diamino-6-(5-phospho-D-ribosylamino)pyrimidin-4(3H)-one <=> 5-Amino-6-(5'-phosphoribosylamino)uracil. 2,5-Diamino-6-(5-phospho-D-ribosylamino)pyrimidin-4(3H)-one + H2O <=> 5-Amino-6-(5'-phosphoribosylamino)uracil + Ammonia (R03459, EC 3.5.4.26). Catalysed by diaminohydroxyphosphoribosylaminopyrimidine deaminase / 5-amino-6-(5-phosphoribosylamino)uracil reductase: BFG52_15585.
Step 3: 5-Amino-6-(5'-phosphoribosylamino)uracil <=> 5-Amino-6-(5'-phospho-D-ribitylamino)uracil. 5-Amino-6-(5'-phospho-D-ribitylamino)uracil + NADP+ <=> 5-Amino-6-(5'-phosphoribosylamino)uracil + NADPH + H+ (R03458, EC 1.1.1.193). Catalysed by diaminohydroxyphosphoribosylaminopyrimidine deaminase / 5-amino-6-(5-phosphoribosylamino)uracil reductase: BFG52_15585.
Step 4: 5-Amino-6-(5'-phospho-D-ribitylamino)uracil <=> 5-Amino-6-(1-D-ribitylamino)uracil. Reaction R07280. No gene is listed for this step.
Step 5: New starting compound: D-Ribulose 5-phosphate <=> L-3,4-Dihydroxybutan-2-one 4-phosphate. D-Ribulose 5-phosphate <=> L-3,4-Dihydroxybutan-2-one 4-phosphate + Formate (R07281, EC 4.1.99.12). Catalysed by 3,4-dihydroxy 2-butanone 4-phosphate synthase: BFG52_04265; 3,4-dihydroxy 2-butanone 4-phosphate synthase / GTP cyclohydrolase II: BFG52_16390.
Step 6: 5-Amino-6-(1-D-ribitylamino)uracil + L-3,4-Dihydroxybutan-2-one 4-phosphate <=> 6,7-Dimethyl-8-(D-ribityl)lumazine. 5-Amino-6-(1-D-ribitylamino)uracil + L-3,4-Dihydroxybutan-2-one 4-phosphate <=> 6,7-Dimethyl-8-(D-ribityl)lumazine + 2 H2O + Orthophosphate (R04457, EC 2.5.1.78). Catalysed by 6,7-dimethyl-8-ribityllumazine synthase: BFG52_16385.
Step 7: 6,7-Dimethyl-8-(D-ribityl)lumazine <=> Riboflavin. 2 6,7-Dimethyl-8-(D-ribityl)lumazine <=> Riboflavin + 5-Amino-6-(1-D-ribitylamino)uracil (R00066, EC 2.5.1.9). Catalysed by riboflavin synthase: BFG52_12520, BFG52_15575.
Step 8: Riboflavin <=> FMN. ATP + Riboflavin <=> ADP + FMN (R00549, EC 2.7.1.26). Catalysed by riboflavin kinase / FMN adenylyltransferase: BFG52_00405.
Step 9: FMN <=> FAD. ATP + FMN <=> Diphosphate + FAD (R00161, EC 2.7.7.2). Catalysed by riboflavin kinase / FMN adenylyltransferase: BFG52_00405.

[Reaction sequence 55 (genes listed for only part of it)]
Step 1: L-Leucine <=> 4-Methyl-2-oxopentanoate. L-Leucine + 2-Oxoglutarate <=> 4-Methyl-2-oxopentanoate + L-Glutamate (R01090, EC 2.6.1.42). Catalysed by branched-chain amino acid aminotransferase: BFG52_03215.
Step 2: 4-Methyl-2-oxopentanoate + Enzyme N6-(lipoyl)lysine => [Dihydrolipoyllysine-residue (2-methylpropanoyl)transferase] S-(3-methylbutanoyl)dihydrolipoyllysine. 4-Methyl-2-oxopentanoate + Thiamin diphosphate <=> 3-Methyl-1-hydroxybutyl-ThPP + CO2 (R07601, EC 1.2.4.4). Catalysed by 2-oxoisovalerate dehydrogenase E1 component: BFG52_04940. Then: 3-Methyl-1-hydroxybutyl-ThPP + Enzyme N6-(lipoyl)lysine <=> [Dihydrolipoyllysine-residue (2-methylpropanoyl)transferase] S-(3-methylbutanoyl)dihydrolipoyllysine + Thiamin diphosphate (R07602, EC 1.2.4.4). Catalysed by 2-oxoisovalerate dehydrogenase E1 component: BFG52_04940.
Step 3: [Dihydrolipoyllysine-residue (2-methylpropanoyl)transferase] S-(3-methylbutanoyl)dihydrolipoyllysine <=> 3-Methylbutanoyl-CoA + Enzyme N6-(dihydrolipoyl)lysine. Reaction R04097. No gene is listed for this step.
Step 4: Enzyme N6-(dihydrolipoyl)lysine <=> Enzyme N6-(lipoyl)lysine. Reaction R07618 (BFG52_00685, BFG52_04950, BFG52_05135, BFG52_12750), as in step 6 of reaction sequence 3.
Step 5: From the product of step 3: 3-Methylbutanoyl-CoA <=> 3-Methylcrotonyl-CoA. 3-Methylbutanoyl-CoA + FAD <=> 3-Methylcrotonyl-CoA + FADH2 (R04095, EC 1.3.8.4, 1.3.8.7). Catalysed by acyl-CoA dehydrogenase: BFG52_08675; isovaleryl-CoA dehydrogenase: BFG52_16240.
Step 6: 3-Methylcrotonyl-CoA <=> 3-Methylglutaconyl-CoA. ATP + 3-Methylcrotonyl-CoA + HCO3- <=> ADP + Orthophosphate + 3-Methylglutaconyl-CoA (R04138, EC 6.4.1.4). Catalysed by 3-methylcrotonyl-CoA carboxylase alpha subunit: BFG52_16255; 3-methylcrotonyl-CoA carboxylase beta subunit: BFG52_16245.
Step 7: 3-Methylglutaconyl-CoA <=> (S)-3-Hydroxy-3-methylglutaryl-CoA. (S)-3-Hydroxy-3-methylglutaryl-CoA <=> 3-Methylglutaconyl-CoA + H2O (R02085, EC 4.2.1.18). Catalysed by methylglutaconyl-CoA hydratase: BFG52_16250.
Step 8: (S)-3-Hydroxy-3-methylglutaryl-CoA <=> Acetoacetate. (S)-3-Hydroxy-3-methylglutaryl-CoA <=> Acetyl-CoA + Acetoacetate (R01360, EC 4.1.3.4). Catalysed by hydroxymethylglutaryl-CoA lyase: BFG52_16260.

[Reaction sequence 56 (genes listed for only part of it)]
Step 1: D-Glyceraldehyde 3-phosphate + Pyruvate <=> 1-Deoxy-D-xylulose 5-phosphate. Pyruvate + D-Glyceraldehyde 3-phosphate <=> 1-Deoxy-D-xylulose 5-phosphate + CO2 (R05636, EC 2.2.1.7). Catalysed by 1-deoxy-D-xylulose-5-phosphate synthase: BFG52_01920.
Step 2: 1-Deoxy-D-xylulose 5-phosphate <=> 2-C-Methyl-D-erythritol 4-phosphate. 2-C-Methyl-D-erythritol 4-phosphate + NADP+ <=> 1-Deoxy-D-xylulose 5-phosphate + NADPH + H+ (R05688, EC 1.1.1.267). Catalysed by 1-deoxy-D-xylulose-5-phosphate reductoisomerase: BFG52_10010.
Step 3: 2-C-Methyl-D-erythritol 4-phosphate <=> 4-(Cytidine 5'-diphospho)-2-C-methyl-D-erythritol. 2-C-Methyl-D-erythritol 4-phosphate + CTP <=> 4-(Cytidine 5'-diphospho)-2-C-methyl-D-erythritol + Diphosphate (R05633, EC 2.7.7.60). Catalysed by 2-C-methyl-D-erythritol 4-phosphate cytidylyltransferase: BFG52_06975.
Step 4: 4-(Cytidine 5'-diphospho)-2-C-methyl-D-erythritol <=> 2-Phospho-4-(cytidine 5'-diphospho)-2-C-methyl-D-erythritol. 4-(Cytidine 5'-diphospho)-2-C-methyl-D-erythritol + ATP <=> 2-Phospho-4-(cytidine 5'-diphospho)-2-C-methyl-D-erythritol + ADP (R05634, EC 2.7.1.148). Catalysed by 4-diphosphocytidyl-2-C-methyl-D-erythritol kinase: BFG52_05015.
Step 5: 2-Phospho-4-(cytidine 5'-diphospho)-2-C-methyl-D-erythritol <=> 2-C-Methyl-D-erythritol 2,4-cyclodiphosphate. 2-Phospho-4-(cytidine 5'-diphospho)-2-C-methyl-D-erythritol <=> 2-C-Methyl-D-erythritol 2,4-cyclodiphosphate + CMP (R05637, EC 4.6.1.12). Catalysed by 2-C-methyl-D-erythritol 2,4-cyclodiphosphate synthase: BFG52_08780.
Step 6: 2-C-Methyl-D-erythritol 2,4-cyclodiphosphate <=> 1-Hydroxy-2-methyl-2-butenyl 4-diphosphate. 2-C-Methyl-D-erythritol 2,4-cyclodiphosphate + 2 Reduced ferredoxin <=> 1-Hydroxy-2-methyl-2-butenyl 4-diphosphate + H2O + 2 Oxidized ferredoxin (R08689, EC 1.17.7.1). Catalysed by (E)-4-hydroxy-3-methylbut-2-enyl-diphosphate synthase: BFG52_13685. Alternatively: 1-Hydroxy-2-methyl-2-butenyl 4-diphosphate + H2O + Oxidized flavodoxin <=> 2-C-Methyl-D-erythritol 2,4-cyclodiphosphate + Reduced flavodoxin (R10859, EC 1.17.7.3). Catalysed by (E)-4-hydroxy-3-methylbut-2-enyl-diphosphate synthase: BFG52_13685.
Step 7: 1-Hydroxy-2-methyl-2-butenyl 4-diphosphate <=> Isopentenyl diphosphate. 1-Hydroxy-2-methyl-2-butenyl 4-diphosphate + 2 Reduced ferredoxin + 2 H+ <=> Isopentenyl diphosphate + 2 Oxidized ferredoxin + H2O (R05884, EC 1.17.7.4). Catalysed by 4-hydroxy-3-methylbut-2-en-1-yl diphosphate reductase: BFG52_14625.
Step 8: Isopentenyl diphosphate <=> Dimethylallyl diphosphate. Reaction R01123. No gene is listed for this step.

[Reaction sequence 57 (genes listed for only part of it)]
Step 1: beta-D-Glucose 6-phosphate <=> D-Glucono-1,5-lactone 6-phosphate. Reaction R02736 or R10907. No gene is listed for this step.
Step 2: D-Glucono-1,5-lactone 6-phosphate <=> 6-Phospho-D-gluconate. Reaction R02035. No gene is listed for this step.
Step 3: 6-Phospho-D-gluconate <=> D-Ribulose 5-phosphate. Reaction R01528 or R10221. No gene is listed for this step.
Step 4: D-Ribulose 5-phosphate <=> D-Xylulose 5-phosphate. Reaction R01529 (BFG52_02540), as in step 4 of reaction sequence 25.
Step 5: From the product of step 3: D-Ribulose 5-phosphate <=> D-Ribose 5-phosphate. Reaction R01056 (BFG52_09310), as in step 5 of reaction sequence 25.
Step 6: D-Ribose 5-phosphate + D-Xylulose 5-phosphate <=> Sedoheptulose 7-phosphate + D-Glyceraldehyde 3-phosphate. Reaction R01641 (BFG52_08555), as in step 3 of reaction sequence 25.
Step 7: Sedoheptulose 7-phosphate + D-Glyceraldehyde 3-phosphate <=> D-Erythrose 4-phosphate + D-Fructose 6-phosphate. Reaction R08575 (BFG52_06300), as in step 2 of reaction sequence 25.
Step 8: D-Erythrose 4-phosphate + D-Xylulose 5-phosphate <=> D-Fructose 6-phosphate + D-Glyceraldehyde 3-phosphate. Reaction R01067 (BFG52_08555), as in step 1 of reaction sequence 25.
Step 9: D-Fructose 6-phosphate <=> alpha-D-Glucose 6-phosphate. alpha-D-Glucose 6-phosphate <=> D-Fructose 6-phosphate (R13199, EC 5.3.1.9). Catalysed by glucose-6-phosphate isomerase: BFG52_00600.
Step 10: alpha-D-Glucose 6-phosphate <=> beta-D-Glucose 6-phosphate (R02739, EC 5.3.1.9). Catalysed by glucose-6-phosphate isomerase: BFG52_00600.

[Reaction sequence 58 (genes listed for only part of it)]
Step 1: Chorismate <=> 4-Hydroxybenzoate. 4-Hydroxybenzoate + Pyruvate <=> Chorismate (R01302, EC 4.1.3.40). Catalysed by chorismate lyase: BFG52_09970.
Step 2: 4-Hydroxybenzoate + all-trans-Polyprenyl diphosphate <=> 4-Hydroxy-3-polyprenylbenzoate. all-trans-Polyprenyl diphosphate + 4-Hydroxybenzoate <=> 4-Hydroxy-3-polyprenylbenzoate + Diphosphate (R05000, EC 2.5.1.39). Catalysed by 4-hydroxybenzoate polyprenyltransferase: BFG52_09965.
Step 3: 4-Hydroxy-3-polyprenylbenzoate <=> 2-Polyprenylphenol. Reaction R04985. No gene is listed for this step.
Step 4: 2-Polyprenylphenol <=> 2-Polyprenyl-6-hydroxyphenol. Reaction R08768. No gene is listed for this step.
Step 5: 2-Polyprenyl-6-hydroxyphenol <=> 2-Polyprenyl-6-methoxyphenol. 2-Polyprenyl-6-hydroxyphenol + S-Adenosyl-L-methionine <=> 2-Polyprenyl-6-methoxyphenol + S-Adenosyl-L-homocysteine (R08769, EC 2.1.1.222). Catalysed by 2-polyprenyl-6-hydroxyphenyl methylase / 3-demethylubiquinone-9 3-methyltransferase: BFG52_00455.
Step 6: 2-Polyprenyl-6-methoxyphenol <=> 2-Methoxy-6-all-trans-polyprenyl-1,4-benzoquinol. 2-Polyprenyl-6-methoxyphenol + Oxygen <=> 2-Methoxy-6-all-trans-polyprenyl-1,4-benzoquinol + H2O (R12658, EC 1.14.13.-). Catalysed by 2-octaprenyl-6-methoxyphenol hydroxylase: BFG52_11380.
Step 7: 2-Methoxy-6-all-trans-polyprenyl-1,4-benzoquinol <=> 5-Methoxy-2-methyl-3-(all-trans-polyprenyl)benzene-1,4-diol. S-Adenosyl-L-methionine + 2-Methoxy-6-all-trans-polyprenyl-1,4-benzoquinol <=> S-Adenosyl-L-homocysteine + 5-Methoxy-2-methyl-3-(all-trans-polyprenyl)benzene-1,4-diol (R09737, EC 2.1.1.201). Catalysed by demethylmenaquinone methyltransferase / 2-methoxy-6-polyprenyl-1,4-benzoquinol methylase: BFG52_01560.

Name of this pathway: Metabolic pathways - Acinetobacter larvae
KEGG pathway ala01100
